Transport in Bacteroides ovatus
Subsystem of KBase model GCF_001314995.1, a genome-scale metabolic model of Bacteroides ovatus. It holds 36 reactions and 28 genes.
The model file names no subsystems; reactions are grouped by the subsystem or pathway that their identifiers have in BiGG, VMH, KEGG or MetaCyc, so a group may be only a fragment of its pathway.

- H+ [extracellular space] + Adenosine [extracellular space] ⇌ H+ [cytosol] + Adenosine [cytosol]. ADNt2r, encoded by Bovatus_RS22335.
- H2O [cytosol] + ATP [cytosol] + Pb [cytosol] → ADP [cytosol] + Phosphate [cytosol] + H+ [cytosol] + Pb [extracellular space]. Lead (Pb+2) ABC transporter, encoded by Bovatus_RS12925 and Bovatus_RS02575.
- H+ [extracellular space] + Deoxyuridine [extracellular space] ⇌ H+ [cytosol] + Deoxyuridine [cytosol]. deoxyuridine transport in via proton symport, encoded by Bovatus_RS22335.
- PPi [cytosol] + H+ [cytosol] → PPi [extracellular space] + H+ [extracellular space]. phosphate ABC transporter permease protein, encoded by Bovatus_RS23715 and Bovatus_RS09515.
- H+ [extracellular space] + Inosine [extracellular space] ⇌ H+ [cytosol] + Inosine [cytosol]. INSt2r, encoded by Bovatus_RS22335.
- H+ [extracellular space] + Cytidine [extracellular space] ⇌ H+ [cytosol] + Cytidine [cytosol]. Transport of cytidine, extracellular, encoded by Bovatus_RS22335.
- H+ [extracellular space] + Thymidine [extracellular space] ⇌ H+ [cytosol] + Thymidine [cytosol]. Transport of thymidine, extracellular, encoded by Bovatus_RS22335.
- H+ [extracellular space] + chromate [cytosol] ⇌ H+ [cytosol] + chromate [extracellular space]. chromate transport out via proton antiport (EC 2.A.51.-.-), encoded by Bovatus_RS13845 and Bovatus_RS13850 and Bovatus_RS08755 and Bovatus_RS08750.
- NH3 [extracellular space] ⇌ NH3 [cytosol]. Ammonia transport via diffusion, encoded by Bovatus_RS05885.
- 0.5 O2 [cytosol] + 2.5 H+ [cytosol] + Ubiquinol-8 [cytosol] → H2O [cytosol] + 2.5 H+ [extracellular space] + Ubiquinone-8 [cytosol]. cytochrome oxidase bo3 (ubiquinol-8: 2.5 protons), encoded by (cydB and Bovatus_RS02220) or Bovatus_RS14980.
- H+ [extracellular space] + Deoxyadenosine [extracellular space] ⇌ H+ [cytosol] + Deoxyadenosine [cytosol]. Transport of deoxyadenosine, extracellular, encoded by Bovatus_RS22335.
- H+ [extracellular space] + Deoxycytidine [extracellular space] ⇌ H+ [cytosol] + Deoxycytidine [cytosol]. Transport of deoxycytidine, extracellular, encoded by Bovatus_RS22335.
- H2O [cytosol] + ATP [cytosol] + Butyro-betaine [extracellular space] → ADP [cytosol] + Phosphate [cytosol] + H+ [cytosol] + Butyro-betaine [cytosol]. Butyro-betaine ABC transport, encoded by Bovatus_RS08865 and Bovatus_RS08855 and Bovatus_RS08860.
- H+ [extracellular space] + Deoxyguanosine [extracellular space] ⇌ H+ [cytosol] + Deoxyguanosine [cytosol]. deoxyguanosine transport in via proton symport, encoded by Bovatus_RS22335.
- H+ [extracellular space] + XAN [extracellular space] ⇌ H+ [cytosol] + XAN [cytosol]. Xanthine ion-coupled transport (EC 2.A.40.-.-), encoded by Bovatus_RS22980.
- H+ [extracellular space] + Deoxyinosine [extracellular space] ⇌ H+ [cytosol] + Deoxyinosine [cytosol]. deoxyinosine transport in via proton symport, encoded by Bovatus_RS22335.
- H2O [cytosol] + ATP [cytosol] + 2 Citrate [extracellular space] + fe3 [extracellular space] → ADP [cytosol] + Phosphate [cytosol] + H+ [cytosol] + 2 Citrate [cytosol] + fe3 [cytosol]. iron (III) dicitrate transport via ABC system, encoded by Bovatus_RS20460.
- H2O [cytosol] + ATP [cytosol] + Vitamin B12r [extracellular space] → ADP [cytosol] + Phosphate [cytosol] + H+ [cytosol] + Vitamin B12r [cytosol]. ATP phosphohydrolase (vitamin B12-importing) (EC 3.6.3.33), encoded by Bovatus_RS10495 and Bovatus_RS20455.
- Phosphate [cytosol] + H+ [cytosol] → Phosphate [extracellular space] + H+ [extracellular space]. Inorganic phosphate transporter (EC 2.A.20.-.-), encoded by Bovatus_RS23715 and Bovatus_RS09515.
- Zn2+ [cytosol] + H+ [extracellular space] + K+ [extracellular space] ⇌ Zn2+ [extracellular space] + H+ [cytosol] + K+ [cytosol]. ZN2t4, encoded by Bovatus_RS06115.
- H+ [cytosol] + Na+ [extracellular space] ⇌ H+ [extracellular space] + Na+ [cytosol]. Proton sodium antiport, encoded by (Bovatus_RS18355 and Bovatus_RS11470) or (Bovatus_RS18355 and Bovatus_RS11470).
- Co2+ [cytosol] ⇌ Co2+ [extracellular space]. cobalt transport in/out via permease (no H+), encoded by corA.
- H+ [extracellular space] + Guanosine [extracellular space] ⇌ H+ [cytosol] + Guanosine [cytosol]. Guanosine ion-coupled transport, encoded by Bovatus_RS22335.
- H2O [cytosol] + ATP [cytosol] + ARSENOBETAINE [extracellular space] → ADP [cytosol] + Phosphate [cytosol] + H+ [cytosol] + ARSENOBETAINE [cytosol]. arsenobetaine transport in via ABC system, encoded by Bovatus_RS08865 and Bovatus_RS08855 and Bovatus_RS08860.
- Cl- [cytosol] ⇌ Cl- [extracellular space]. chlorideion transport out via diffusion, encoded by Bovatus_RS19985.
- H+ [extracellular space] + K+ [extracellular space] + Cd2+ [cytosol] ⇌ H+ [cytosol] + K+ [cytosol] + Cd2+ [extracellular space]. cadminum transport out via antiport, encoded by Bovatus_RS06115.
- H2O [cytosol] + ATP [cytosol] + Fe(III)dicitrate [extracellular space] → ADP [cytosol] + Phosphate [cytosol] + H+ [cytosol] + Fe(III)dicitrate [cytosol]. Fe(III)dicitrate-ABC transport (EC 3.6.3.34, 7.2.2.r), encoded by Bovatus_RS20460.
- Sulfate [extracellular space] + H+ [extracellular space] ⇌ Sulfate [cytosol] + H+ [cytosol]. sulfate transport in via proton symport (EC 2.A.53.-.-), encoded by Bovatus_RS15840 and Bovatus_RS01265.
- O2 [extracellular space] ⇌ O2 [cytosol]. O2 transport via diffusion, no gene assigned.
- H2O [cytosol] + ATP [cytosol] + Vitamin B12 [extracellular space] → ADP [cytosol] + Phosphate [cytosol] + H+ [cytosol] + Vitamin B12 [cytosol]. Vitamin ABC transport, encoded by Bovatus_RS10495 and Bovatus_RS20455.
- H+ [extracellular space] + Uracil [extracellular space] ⇌ H+ [cytosol] + Uracil [cytosol]. Uracil permease (EC 2.A.40.-.-), encoded by Bovatus_RS04675.
- CO2 [extracellular space] ⇌ CO2 [cytosol]. CO2 transporter via diffusion, no gene assigned.
- H2O [cytosol] + ATP [cytosol] + Cu2+ [extracellular space] → ADP [cytosol] + Phosphate [cytosol] + Cu2+ [cytosol] + H+ [cytosol]. Copper transport via ABC system, encoded by Bovatus_RS12925 and Bovatus_RS02575.
- H2O [cytosol] + ATP [cytosol] + Cu2+ [cytosol] → ADP [cytosol] + Phosphate [cytosol] + Cu2+ [extracellular space] + H+ [cytosol]. Copper-transporting ATPase (EC 3.6.3.-, 3.6.3.4, 3.A.3.-.-), encoded by Bovatus_RS12925 and Bovatus_RS02575.
- H2O [cytosol] + ATP [cytosol] + Mg [extracellular space] → ADP [cytosol] + Phosphate [cytosol] + H+ [cytosol] + Mg [cytosol]. Mg2+-importing ATPase (EC 3.6.3.2, 7.2.2.m), no gene assigned.
- Mg [cytosol] ⇌ Mg [extracellular space]. magnesium transport in/out via permease (no H+) (EC 1.A.35.-.-), encoded by corA.